Path2Models BMID000000140246: Atrazine degradation
Organism: Rhodopseudomonas palustris (strain BisA53)
5 reactions and 10 genes.
The model assigns no subsystems; reactions are grouped by the KEGG pathway of their KEGG reaction, so a group may be only a fragment of its pathway. Arrows are two-way because the pipeline did not curate directions.

1. Urea amidohydrolase (MNXR5297_i), EC 3.5.1.5
   2 H(+) + urea + H2O ⇌ CO(2) + 2 NH4(+)  (intracellular)
   Genes: RPE_3732 or RPE_3734 or RPE_3735 or MetaCyc_GHR9_3771_MONOMER or MetaCyc_GHR9_3773_MONOMER or MetaCyc_GHR9_3774_MONOMER

2. urea-1-carboxylate amidohydrolase (MNXR681_i), EC 3.5.1.54
   3 H(+) + urea-1-carboxylate + H2O ⇌ 2 CO(2) + 2 NH4(+)  (intracellular)
   Genes: RPE_1220 or RPE_3038 or MetaCyc_GHR9_3071_MONOMER

3. R06970 (MNXR60341_i), EC 3.5.4.-
   H(+) + H2O + Cyromazine ⇌ NH4(+) + N-cyclopropylammeline  (intracellular)
   Genes: RPE_0931

4. R06971 (MNXR17040_i), EC 3.5.4.-
   H(+) + H2O + N-cyclopropylammeline ⇌ NH4(+) + N-cyclopropylammelide  (intracellular)
   Genes: RPE_0931

5. R06972 (MNXR60342_i), EC 3.5.4.-
   H(+) + H2O + N-cyclopropylammelide ⇌ cyanuric acid + cyclopropylamine  (intracellular)
   Genes: RPE_0931